AGORA2 Bacteroides thetaiotaomicron dnLKV9: Nucleotide interconversion
Organism: Bacteroides thetaiotaomicron dnLKV9
68 reactions and 50 genes.

1. 2,3-Cyclic UMP 3-nucleotidohydrolase, EC 3.1.4.16
   2,3-cyclic UMP(1-) + H2O -> 3-UMP(2-) + H+  (cytosol)
   Genes: FE838_RS19705 or C799_RS15995

2. 2,3-Cyclic CMP 3-nucleotidohydrolase, EC 3.1.4.16
   2,3-Cyclic CMP + H2O -> 3-cmp + H+  (cytosol)
   Genes: C799_RS15995 or FE838_RS19705

3. 2,3-Cyclic AMP 3-nucleotidohydrolase, EC 3.1.4.16
   2,3-Cyclic AMP + H2O -> 3-AMP(2-) + H+  (cytosol)
   Genes: C799_RS15995 or FE838_RS19705

4. 2,3-Cyclic GMP 3-nucleotidohydrolase, EC 3.1.4.16
   2,3-Cyclic GMP + H2O -> 3-GMP + H+  (cytosol)
   Genes: C799_RS15995 or FE838_RS19705

5. Adenylate Kinase, EC 2.7.4.3
   AMP + ATP <-> 2 ADP  (cytosol)
   Genes: 1235785.3.2306_17.peg

6. adenylate kinase (Inorganic triphosphate), EC 2.7.4.3
   AMP + triphosphate(5-) <-> ADP + Diphosphate  (cytosol)
   Genes: FE838_RS11445 or C799_RS12230

7. Adentylate Kinase (GTP), EC 2.7.4.10, 2.7.4.4
   AMP + GTP <-> ADP + GDP  (cytosol)
   Genes: 1235785.3.2306_17.peg

8. Adenylate Cyclase, EC 4.6.1.1
   ATP -> 3,5-cyclic AMP(1-) + Diphosphate  (cytosol)
   Genes: C799_RS11660 or C799_RS11660

9. Adenylosuccinate Synthase, EC 6.3.4.4
   L-aspartate + GTP + IMP -> N6-(1,2-Dicarboxyethyl)-AMP + GDP + 2 H+ + phosphate  (cytosol)
   Genes: 1235785.3.20.peg

10. AMP nucleosidase, EC 3.2.2.4
   AMP + H2O -> Adenine + alpha-D-Ribose 5-phosphate  (cytosol)
   Genes: C799_RS17550 or FE838_RS17920

11. Purine-Nucleoside Phosphorylase (Adenosine), EC 2.4.2.1
   Adenosine + phosphate <-> Adenine + alpha-D-Ribose 1-phosphate  (cytosol)
   Genes: (C799_RS02180 or C799_RS12915) or FE838_RS22970

12. Purine-Nucleoside Phosphorylase (Xanthosine), EC 2.4.2.-, 2.4.2.1
   phosphate + xanthosine <-> alpha-D-Ribose 1-phosphate + Xanthine  (cytosol)
   Genes: (C799_RS12915 or C799_RS02180) or FE838_RS22970

13. 3, 5-Bisphosphate Nucleotidase, EC 3.1.3.7, 3.1.3.97
   H2O + adenosine 3,5-bismonophosphate(4-) -> AMP + phosphate  (cytosol)
   Genes: C799_RS15480

14. ATPcytidine 5-Phosphotransferase, EC 2.7.1.213, 2.7.1.48
   ATP + Cytidine -> ADP + CMP + H+  (cytosol)
   Genes: (udk or FE838_RS02125 or C799_RS14495 or C799_RS00340) or (WP_016267258.1 or C799_RS19925)

15. cytidine kinase (GTP), EC 2.7.1.213, 2.7.1.48
   Cytidine + GTP -> CMP + GDP + H+  (cytosol)
   Genes: (C799_RS14495 or FE838_RS02125 or udk or C799_RS00340) or (WP_016267258.1 or C799_RS19925)

16. Cytidylate Kinase (CMP), EC 2.7.4.14, 2.7.4.25
   ATP + CMP <-> ADP + CDP  (cytosol)
   Genes: cmk or C799_RS10490 or C799_RS03010

17. adenylate kinase (CTP)
   AMP + CTP <-> ADP + CDP  (cytosol)
   Genes: 1235785.3.2306_17.peg

18. Nucleoside-Diphosphate Kinase (ATP:CDP), EC 2.7.4.6
   ATP + CDP <-> ADP + CTP  (cytosol)
   Genes: C799_RS04215 or ndk

19. ribonucleoside-triphosphate reductase (CTP), EC 1.17.4.2
   CTP + Reduced thioredoxin -> dCTP + H2O + Oxidized thioredoxin  (cytosol)
   Genes: C799_RS02700

20. adenylate kinase (dCTP)
   AMP + dCTP <-> ADP + dCDP  (cytosol)
   Genes: 1235785.3.2306_17.peg

21. Cytidylate Kinase (dCMP), EC 2.7.4.13, 2.7.4.14, 2.7.4.25
   ATP + dCMP <-> ADP + dCDP  (cytosol)
   Genes: C799_RS10490 or C799_RS03010 or cmk

22. Nucleoside-Diphosphate Kinase (ATP:dCDP), EC 2.7.4.6
   ATP + dCDP <-> ADP + dCTP  (cytosol)
   Genes: C799_RS04215 or ndk

23. Deoxyguanylate Kinase (dGMP:ATP), EC 2.7.4.12, 2.7.4.13, 2.7.4.8
   ATP + dGMP <-> ADP + dGDP  (cytosol)
   Genes: (C799_RS02775 or WP_008761102.1) or thiL or (WP_008761102.1 or C799_RS02775)

24. adenylate kinase (dGTP)
   AMP + dGTP <-> ADP + dGDP  (cytosol)
   Genes: 1235785.3.2306_17.peg

25. Nucleoside-Diphosphate Kinase (ATP:dGDP), EC 2.7.4.6
   ATP + dGDP <-> ADP + dGTP  (cytosol)
   Genes: C799_RS04215 or ndk

26. Deoxyuridine Kinase (ATP:Deoxyuridine), EC 2.7.1.145, 2.7.1.21
   ATP + Deoxyuridine -> ADP + dUMP + H+  (cytosol)
   Genes: (FE838_RS00840 or C799_RS09600) or cysC

27. Thymidylate Synthase, EC 2.1.1.45
   dUMP + 5,10-Methylenetetrahydrofolate -> 7,8-Dihydrofolate + dTMP  (cytosol)
   Genes: 1235785.3.4287_20.peg

28. DTMP Kinase, EC 2.7.4.12, 2.7.4.13, 2.7.4.9
   ATP + dTMP -> ADP + dTDP  (cytosol)
   Genes: thiL

29. adenylate kinase (dTTP)
   AMP + dTTP <-> ADP + dTDP  (cytosol)
   Genes: 1235785.3.2306_17.peg

30. Nucleoside-Diphosphate Kinase (ATP:dTDP), EC 2.7.4.6
   ATP + dTDP <-> ADP + dTTP  (cytosol)
   Genes: C799_RS04215 or ndk

31. ATP:dUMP Phosphotransferase, EC 3.2.1.18
   ATP + dUMP <-> ADP + dUDP  (cytosol)
   Genes: C799_RS02775 or WP_008761102.1

32. adenylate kinase (dUTP)
   AMP + dUTP <-> ADP + dUDP  (cytosol)
   Genes: 1235785.3.2306_17.peg

33. Nucleoside-Diphosphate Kinase (ATP:dUDP), EC 2.7.4.6
   ATP + dUDP <-> ADP + dUTP  (cytosol)
   Genes: C799_RS04215 or ndk

34. Deoxyuridine Phosphorylase, EC 2.4.2.1, 2.4.2.2, 2.4.2.3, 2.4.2.4
   Deoxyuridine + phosphate <-> 2-Deoxy-D-ribose 1-phosphate + uracil  (cytosol)
   Genes: (C799_RS02180 or C799_RS12915) or FE838_RS22970

35. IMP Dehydrogenase, EC 1.1.1.205
   H2O + IMP + NAD+ -> H+ + NADH + Xanthosine 5-phosphate  (cytosol)
   Genes: 1235785.3.2522_19.peg or 1235785.3.3057_19.peg

36. GMP Synthase, EC 6.3.5.2
   ATP + L-glutamine + H2O + Xanthosine 5-phosphate -> AMP + L-glutamate + GMP + 2 H+ + Diphosphate  (cytosol)
   Genes: 1235785.3.3949_17.peg

37. Guanylate Kinase (GMP:ATP), EC 2.7.4.8
   ATP + GMP <-> ADP + GDP  (cytosol)
   Genes: (WP_008761102.1 or C799_RS02775) or (WP_008761102.1 or C799_RS02775)

38. guanylate kinase (GMPdATP), EC 2.7.4.8
   dATP + GMP <-> dADP + GDP  (cytosol)
   Genes: WP_008761102.1 or C799_RS02775

39. adenylate kinase (dATP)
   AMP + dATP <-> ADP + dADP  (cytosol)
   Genes: 1235785.3.2306_17.peg

40. Nucleoside-Diphosphate Kinase (ATP:dADP), EC 2.7.4.6
   ATP + dADP <-> ADP + dATP  (cytosol)
   Genes: C799_RS04215 or ndk

41. ATP:AMP Phosphotransferase Ec:2.7.4.11
   ATP + dAMP(2-) <-> ADP + dADP  (cytosol)
   Genes: C799_RS12230 or FE838_RS11445

42. 5-Nucleotidase (GMP), EC 3.1.3.5
   GMP + H2O -> Guanosine + phosphate  (cytosol)
   Genes: C799_RS15995 or C799_RS00570 or FE838_RS01715 or C799_RS00565

43. Guanosine ribohydrolase, EC 3.2.2.1
   Guanosine + H2O -> Guanine + D-ribose  (cytosol)
   Genes: C799_RS08015

44. Guanosine Aminohydrolase, EC 3.5.4.15
   Guanosine + H2O + H+ <-> Ammonium + xanthosine  (cytosol)
   Genes: C799_RS20425

45. Xanthosine hydrolase, EC 3.2.2.8
   H2O + xanthosine -> D-ribose + Xanthine  (cytosol)
   Genes: C799_RS08015

46. 5-Nucleotidase (XMP), EC 3.1.3.5
   H2O + Xanthosine 5-phosphate -> phosphate + xanthosine  (cytosol)
   Genes: C799_RS00565 or FE838_RS01715 or C799_RS00570 or C799_RS15995

47. Inosine hydrolase, EC 3.2.2.8
   H2O + Inosine -> Hypoxanthine + D-ribose  (cytosol)
   Genes: C799_RS08015

48. Nucleoside-Diphosphate Kinase (ATP:GDP), EC 2.7.4.6
   ATP + GDP <-> ADP + GTP  (cytosol)
   Genes: C799_RS04215 or ndk

49. Nucleoside-Diphosphate Kinase (ATP:DIDP), EC 2.7.4.6
   ATP + dIDP <-> ADP + dITP(4-)  (cytosol)
   Genes: ndk

50. Nucleoside-Diphosphate Kinase (ATP:UDP), EC 2.7.4.6
   ATP + UDP <-> ADP + UTP  (cytosol)
   Genes: 1235785.3.4026_16.peg

51. CTP Synthase (NH3), EC 6.3.4.2
   ATP + Ammonium + UTP -> ADP + CTP + 2 H+ + phosphate  (cytosol)
   Genes: C799_RS19250 or (FE838_RS08280 or C799_RS00895)

52. UTPcytidine 5-phosphotransferase, EC 2.7.1.48
   Cytidine + UTP -> CMP + H+ + UDP  (cytosol)
   Genes: (C799_RS00340 or C799_RS14495 or FE838_RS02125 or udk) or (WP_016267258.1 or C799_RS19925)

53. ribonucleoside-triphosphate reductase (UTP), EC 1.17.4.2
   Reduced thioredoxin + UTP -> dUTP + H2O + Oxidized thioredoxin  (cytosol)
   Genes: C799_RS02700

54. Uridine triphosphate:AMP phosphotransferase, EC 2.7.4.10
   AMP + UTP <-> ADP + UDP  (cytosol)
   Genes: 1235785.3.2306_17.peg

55. ATP:nucleoside-phosphate phosphotransferase
   ATP + Nucleoside phosphate <-> ADP + Nucleoside diphosphate  (cytosol)
   Genes: WP_008761102.1 or C799_RS02775

56. 5-Nucleotidase (dAMP), EC 3.1.3.5, 3.1.3.89
   dAMP(2-) + H2O -> 2-deoxyadenosine + phosphate  (cytosol)
   Genes: C799_RS00565 or FE838_RS01715 or C799_RS00570 or C799_RS15995

57. 5-Nucleotidase (AMP), EC 3.1.3.5
   AMP + H2O -> Adenosine + phosphate  (cytosol)
   Genes: FE838_RS01715 or C799_RS00565 or C799_RS00570 or C799_RS15995

58. Adenosine Kinase, EC 2.7.1.20, 2.7.1.74
   Adenosine + ATP -> ADP + AMP + H+  (cytosol)
   Genes: C799_RS13090 or WP_016268211.1

59. 5-Nucleotidase (dGMP), EC 3.1.3.5, 3.1.3.89
   dGMP + H2O -> Deoxyguanosine + phosphate  (cytosol)
   Genes: FE838_RS01715 or C799_RS00565 or C799_RS15995 or C799_RS00570

60. guanosine-3,5-bis(diphosphate) 3-diphosphatase, EC 3.1.7.2
   H2O + Guanosine 3,5-bis(diphosphate) -> GDP + Diphosphate  (cytosol)
   Genes: C799_RS03735

61. ribonucleoside-triphosphate reductase (ATP), EC 1.17.4.2
   ATP + Reduced thioredoxin -> dATP + H2O + Oxidized thioredoxin  (cytosol)
   Genes: C799_RS02700

62. ribonucleoside-triphosphate reductase (GTP), EC 1.17.4.2
   GTP + Reduced thioredoxin -> dGTP + H2O + Oxidized thioredoxin  (cytosol)
   Genes: C799_RS02700

63. Sulfate Adenylyltransferase, EC 2.7.7.4
   ATP + H+ + sulfate -> 5-adenylyl sulfate(2-) + Diphosphate  (cytosol)
   Genes: 1235785.3.1581_9.peg or 1235785.3.1582_10.peg

64. Adenylyl-Sulfate Kinase, EC 2.7.1.25
   5-adenylyl sulfate(2-) + ATP -> ADP + H+ + Phosphoadenosine phosphosulfate  (cytosol)
   Genes: 1235785.3.1583.peg

65. Thymidine Kinase (ATP:Thymidine), EC 2.7.1.145, 2.7.1.21
   ATP + Thymidine -> ADP + dTMP + H+  (cytosol)
   Genes: (C799_RS09600 or FE838_RS00840) or cysC

66. UMP Kinase, EC 2.7.4.14, 2.7.4.22, 2.7.4.4
   ATP + UMP <-> ADP + UDP  (cytosol)
   Genes: (C799_RS12230 or FE838_RS11445) or (WP_008761102.1 or C799_RS02775)

67. ITPcytidine 5-phosphotransferase, EC 2.7.4.14
   Cytidine + ITP(3-) -> CMP + H+ + IDP(3-)  (cytosol)
   Genes: (cmk or C799_RS10490 or C799_RS03010) or (WP_016267258.1 or C799_RS19925)

68. Nucleoside-Diphosphate Kinase (ATP:IDP), EC 2.7.4.6
   ATP + IDP(3-) <-> ADP + ITP(3-)  (cytosol)
   Genes: C799_RS04215 or ndk

Genes: FE838_RS19705, C799_RS15995, 1235785.3.2306_17.peg, FE838_RS11445, C799_RS12230, C799_RS11660, C799_RS13090, WP_016268211.1, 1235785.3.1583.peg, 1235785.3.20.peg, C799_RS17550, FE838_RS17920, C799_RS15480, C799_RS19250, FE838_RS08280, C799_RS00895, udk, FE838_RS02125, C799_RS14495, C799_RS00340, WP_016267258.1, C799_RS19925, cmk, C799_RS10490, C799_RS03010, C799_RS02775, WP_008761102.1, thiL, FE838_RS00840, C799_RS09600, cysC, C799_RS02180, C799_RS12915, FE838_RS22970, 1235785.3.3949_17.peg, C799_RS08015, 1235785.3.2522_19.peg, 1235785.3.3057_19.peg, C799_RS04215, ndk, 1235785.3.4026_16.peg, C799_RS00565, FE838_RS01715, C799_RS00570, C799_RS03735, C799_RS02700, 1235785.3.1581_9.peg, 1235785.3.1582_10.peg, 1235785.3.4287_20.peg, C799_RS20425